Organism: Rattus norvegicus
Category: Metabolite Pathway / Metabolic
Propagated by homology from SMP0021414

## Description
A triglyceride (TG, triacylglycerol, TAG, or triacylglyceride) is an ester derived from glycerol and three fatty acids. Triglycerides are the main constituents of body fat in humans and other animals, as well as vegetable fat. They are also present in the blood to enable the bidirectional transference of adipose fat and blood glucose from the liver, and are a major component of human skin oils (Wikipedia). De novo biosynthesis of triglycerides is also known as the phosphatidic acid pathway, and it is mainly associated with the liver and adipose tissue. All membrane-localized enzymes are coloured dark green in the image. First, dihydroxyacetone phosphate (or glycerone phosphate) from glycolysis is used by the cytosolic enzyme glycerol-3-phosphate dehydrogenase [NAD(+)] to synthesize sn-glycerol 3-phosphate. Second, the mitochondrial outer membrane enzyme glycerol-3-phosphate acyltransferase esterifies an acyl-group to the sn-1 position of sn-glycerol 3-phosphate to form 1-acyl-sn-glycerol 3-phosphate (lysophosphatidic acid or LPA). The next three steps are localized to the endoplasmic reticulum membrane. The enzyme 1-acyl-sn-glycerol-3-phosphate acyltransferase converts LPA into phosphatidic acid (1,2-diacyl-sn-glycerol 3-phosphate) by esterifying an acyl-group to the sn-2 position of the glycerol backbone. Next, magnesium-dependent phosphatidate phosphatase catalyzes the conversion of phosphatidic acid into diacylglycerol. Last, the enzyme diacylglycerol O-acyltransferase synthesizes triacylglycerol from diacylglycerol and a fatty acyl-CoA.

## Reactions and transport
1. NADH + Dihydroxyacetone phosphate + Hydrogen Ion => NAD + Glycerol 3-phosphate; catalyst: Glycerol-3-phosphate dehydrogenase [NAD(+)], cytoplasmic (Gpd1l)
2. Palmitoleyl-CoA + Glycerol 3-phosphate => Coenzyme A + LPA(16:1(9Z)/0:0); catalyst: Glycerol-3-phosphate acyltransferase 2, mitochondrial (Gpat2)
3. Transport: LPA(16:1(9Z)/0:0) [Mitochondrial Outer Membrane] => LPA(16:1(9Z)/0:0) [Endoplasmic Reticulum Membrane]
4. LPA(16:1(9Z)/0:0) + Erucoyl-CoA => Coenzyme A + PA(16:1(9Z)/22:1(13Z)); catalyst: 1-acylglycerol-3-phosphate O-acyltransferase 1
5. Water + PA(16:1(9Z)/22:1(13Z)) => DG(16:1(9Z)/22:1(13Z)/0:0) + Phosphate; catalyst: Lipin 2
6. DG(16:1(9Z)/22:1(13Z)/0:0) + Adrenoyl-CoA => Coenzyme A + TG(16:1(9Z)/22:1(13Z)/22:4(7Z,10Z,13Z,16Z)); catalyst: Diacylglycerol O-acyltransferase (Dgat1)

## Linked pathways
Glycolysis via Dihydroxyacetone phosphate

## Proteins
Glycerol-3-phosphate dehydrogenase [NAD(+)] (Gpd1l, D3ZAP9); Glycerol-3-phosphate acyltransferase 2, mitochondrial (Gpat2, D3ZI76); 1-acylglycerol-3-phosphate O-acyltransferase 1; Lipin 2; Diacylglycerol O-acyltransferase 1 (Dgat1, Q9ERM3)

## Metabolites
Adrenoyl-CoA; Coenzyme A; DG(16:1(9Z)/22:1(13Z)/0:0); Dihydroxyacetone phosphate; Erucoyl-CoA; Glycerol 3-phosphate; Hydrogen Ion; LPA(16:1(9Z)/0:0); NAD; NADH; PA(16:1(9Z)/22:1(13Z)); Palmitoleyl-CoA; Phosphate; TG(16:1(9Z)/22:1(13Z)/22:4(7Z,10Z,13Z,16Z)); Water

## References
PMID 15057822, PMID 22673903

Pathway: De Novo Triacylglycerol Biosynthesis TG(16:1(9Z)/22:1(13Z)/22:4(7Z,10Z,13Z,16Z)) (SMP0089779, PW090799)